Drug metabolism in Clostridioides difficile M120
Subsystem of AGORA2 Clostridioides difficile M120, a genome-scale metabolic model of Clostridioides difficile M120, version 2.01. It holds 10 reactions and 5 genes.

1. Dihydrouracil Dehydrogenase (NADP) (5,6-dihydro-fluorouracil) (56DFURADH)
   5,6-Dihydro-5-fluorouracil + NADP+ ⇌ 5-Fluorouracil + H+ + NADPH  (cytosol)
   Genes: 699035.5.3219.peg

2. Balsalazide Microbiota azo-reduction (NAD) (BZD_AR_NADi)
   Balsalazide + 2 H+ + 2 NADH ⇌ 5-Aminosalicylic Acid (Mesalamine) + 4-Aminobenzoyl-Beta-Alanine + 2 NAD+  (cytosol)
   Genes: 699035.5.1552_3.peg

3. Olsalazine Microbiota azo-reduction (NAD) (OLSA_AR_NADi)
   2 H+ + 2 NADH + Olsalazine ⇌ 2 5-Aminosalicylic Acid (Mesalamine) + 2 NAD+  (cytosol)
   Genes: 699035.5.1552_3.peg

4. Sulfasalazine Microbiota azo-reduction (NAD) (SSZ_AR_NADi)
   3 H+ + 2 NADH + Sulfasalazine ⇌ 5-Aminosalicylic Acid (Mesalamine) + 2 NAD+ + Sulfapyridine  (cytosol)
   Genes: 699035.5.1552_3.peg

5. Chloramphenicol Microbiota nitroreduction (CAP_NR)
   Chloramphenicol + H+ + NADPH ⇌ H2O + NADP+ + Nitrosochloramphenicol  (cytosol)
   Genes: 699035.5.3146.peg or 699035.5.820.peg

6. Clonazepam Microbiota nitroreduction (CZP_NR)
   Clonazepam + 3 H+ + 3 NADPH ⇌ 7-Aminoclonazepam + 2 H2O + 3 NADP+  (cytosol)
   Genes: 699035.5.3146.peg or 699035.5.820.peg

7. Cytidine Deaminase (Gemcitabine) (DFDCYTDD)
   Gemcitabine + H2O + H+ → 2,2-Difluorodeoxyuridine + Ammonium  (cytosol)
   Genes: 699035.5.2504.peg

8. Neoprontosil Microbiota azo-reduction (NAD) (NEOPRONT_AR_NADi)
   5 H+ + 5 NADH + Neoprontosil + 2 Ammonium ⇌ 4 H2O + 5 NAD+ + 3 Sulfanilamide  (cytosol)
   Genes: 699035.5.1552_3.peg

9. Prontosil Microbiota azo-reduction (NAD) (PRONT_AR_NADi)
   2 H+ + 2 NADH + Prontosil ⇌ 2 NAD+ + Sulfanilamide + 1,2,4-Triaminobenzene  (cytosol)
   Genes: 699035.5.1552_3.peg

10. Nitrazepam Microbiota nitroreduction (NZP_NR)
   3 H+ + 3 NADPH + Nitrazepam, Benzalin, Neozepam ⇌ 7-Amino Nitrozepam + 2 H2O + 3 NADP+  (cytosol)
   Genes: 699035.5.3146.peg or 699035.5.820.peg